bin_41 (msysbio/microbetag): Oxidative Phosphorylation
Organism: an organism or community that the file does not name
36 reactions and 34 genes.
The model file names no subsystems; reactions are grouped by the subsystem or pathway that their identifiers have in BiGG, VMH, KEGG or MetaCyc, so a group may be only a fragment of its pathway.

1. ATP synthase (four protons for one ATP) (periplasm) (ATPS4rpp), EC 3.6.3.14
   ADP [cytosol] + 4 H+ [periplasm] + Phosphate [cytosol] ⇌ ATP [cytosol] + H2O [cytosol] + 3 H+ [cytosol]
   Genes: SCN18_26_2_15_R1_F_scaffold_63_180598_181494__ and SCN18_26_2_15_R1_F_scaffold_63_181531_182952__
   MetaNetX MNXR96136

2. Calcium transport via ABC system (CA2abc), EC 3.6.3.8
   ATP [cytosol] + Calcium [extracellular space] + H2O [cytosol] → ADP [cytosol] + Calcium [cytosol] + H+ [cytosol] + Phosphate [cytosol]
   Genes: SCN18_26_2_15_R1_F_scaffold_48_292462_295050__
   Rhea 18105, 18106; MetaNetX MNXR96434

3. CYO1b
   2 Ferrocytochrome c C42H53FeN8O6S2 + 0.5 O2 → 2 Ferricytochrome c C42H52FeN8O6S2 + H2O  (cytosol)
   Genes: SCN18_26_2_15_R1_F_scaffold_47_227010_227573__ and SCN18_26_2_15_R1_F_scaffold_47_227659_229587__
   MetaNetX MNXR96966

4. Cytochrome oxidase bd (ubiquinol-8: 2 protons) (CYTBD)
   2 H+ [cytosol] + 0.5 O2 [cytosol] + Ubiquinol-8 [cytosol] → H2O [cytosol] + 2 H+ [extracellular space] + Ubiquinone-8 [cytosol]
   Genes: SCN18_26_2_15_R1_F_scaffold_65_264073_265083__
   MetaNetX MNXR97031

5. Cytochrome c oxidase aa3  2 protons1 electron    periplasm (CYTCAA3pp)
   2 Ferrocytochrome c C42H53FeN8O6S2 [cytosol] + 2 H+ [cytosol] + 0.5 O2 [cytosol] → 2 Ferricytochrome c C42H52FeN8O6S2 [cytosol] + H2O [cytosol] + 2 H+ [periplasm]
   Genes: SCN18_26_2_15_R1_F_scaffold_47_227010_227573__

6. Cytochrome c oxidase bb3  05 protons1 electron    periplasm (CYTCBB3pp)
   2 Ferrocytochrome c C42H53FeN8O6S2 [cytosol] + H+ [cytosol] + 0.5 O2 [cytosol] → 2 Ferricytochrome c C42H52FeN8O6S2 [cytosol] + H2O [cytosol] + H+ [periplasm]
   Genes: SCN18_26_2_15_R1_F_scaffold_223_22133_23593__

7. Formate dehydrogenase (quinone-8) (periplasm) (FDH4pp)
   Formate [periplasm] + 2 H+ [cytosol] + Ubiquinone-8 [cytosol] → CO2 [periplasm] + H+ [periplasm] + Ubiquinol-8 [cytosol]
   Genes: SCN18_26_2_15_R1_F_scaffold_596_5441_6325__ or (SCN18_26_2_15_R1_F_scaffold_596_5441_6325__ and SCN18_26_2_15_R1_F_scaffold_596_6337_9171__)
   Rhea 29075, 29076; MetaNetX MNXR99478

8. Formate dehydrogenase (quinone-8) (periplasm) (FDH4pp_1), EC 1.2.2.1
   Formate [periplasm] + 2 H+ [cytosol] + Ubiquinone-8 [cytosol] → CO2 [cytosol] + H+ [periplasm] + Ubiquinol-8 [cytosol]
   Genes: SCN18_26_2_15_R1_F_scaffold_596_5441_6325__
   MetaNetX MNXR99479

9. Hydrogenase (ubiquinone-8: 2 protons) (periplasm) (HYD1pp)
   Hydrogen [cytosol] + 2 H+ [cytosol] + Ubiquinone-8 [cytosol] → 2 H+ [periplasm] + Ubiquinol-8 [cytosol]
   Genes: SCN18_26_2_15_R1_F_scaffold_893_6925_8001__
   Rhea 29059, 29060; MetaNetX MNXR100753

10. D-lactate dehydrogenase (LDH_D2)
   D-Lactate + Ubiquinone-8 → Pyruvate + Ubiquinol-8  (cytosol)
   Genes: SCN18_26_2_15_R1_F_scaffold_47_201053_202567__
   Rhea 29079, 29080; MetaNetX MNXR101039

11. L-Lactate dehydrogenase (ubiquinone) (L_LACD2), EC 1.1.2.3
   L-Lactate + Ubiquinone-8 → Pyruvate + Ubiquinol-8  (cytosol)
   Genes: SCN18_26_2_15_R1_F_scaffold_54_279495_281885__ or SCN18_26_2_15_R1_F_scaffold_65_396453_397667__
   MetaNetX MNXR101273

12. NADH dehydrogenase (ubiquinone-8 & 3 protons) (periplasm) (NADH16pp), EC 1.6.5.3
   4 H+ [cytosol] + Nicotinamide adenine dinucleotide - reduced [cytosol] + Ubiquinone-8 [cytosol] → 3 H+ [periplasm] + Nicotinamide adenine dinucleotide [cytosol] + Ubiquinol-8 [cytosol]
   Genes: (SCN18_26_2_15_R1_F_scaffold_289_55909_58116__ and SCN18_26_2_15_R1_F_scaffold_63_387731_388843__) or (SCN18_26_2_15_R1_F_scaffold_361_37709_39676__ and SCN18_26_2_15_R1_F_scaffold_63_387731_388843__)
   MetaNetX MNXR101864

13. NADH dehydrogenase (ubiquinone-8 ) (NADH5)
   H+ + Nicotinamide adenine dinucleotide - reduced + Ubiquinone-8 → Nicotinamide adenine dinucleotide + Ubiquinol-8  (cytosol)
   Genes: SCN18_26_2_15_R1_F_scaffold_185_24731_26161__ or SCN18_26_2_15_R1_F_scaffold_63_387731_388843__
   Rhea 29107, 29108; MetaNetX MNXR101872

14. NADPH Quinone Reductase (Ubiquinone-8) (NADPHQR2)
   H+ + Nicotinamide adenine dinucleotide phosphate - reduced + Ubiquinone-8 → Nicotinamide adenine dinucleotide phosphate + Ubiquinol-8  (cytosol)
   Genes: SCN18_26_2_15_R1_F_scaffold_10_343666_344676__
   Rhea 29111, 29112; MetaNetX MNXR101891

15. NAD transhydrogenase (NADTRHD), EC 1.6.1.1, 1.6.1.2, 1.6.1.3
   Nicotinamide adenine dinucleotide + Nicotinamide adenine dinucleotide phosphate - reduced → Nicotinamide adenine dinucleotide - reduced + Nicotinamide adenine dinucleotide phosphate  (cytosol)
   Genes: SCN18_26_2_15_R1_F_scaffold_48_298361_299758__ or (SCN18_26_2_15_R1_F_scaffold_48_296900_298075__ and SCN18_26_2_15_R1_F_scaffold_48_298361_299758__)
   Rhea 11692, 11693; KEGG R00112; MetaNetX MNXR101898

16. Polyphosphate kinase (PPK)
   ATP + Phosphate → ADP + Diphosphate  (cytosol)
   Genes: SCN18_26_2_15_R1_F_scaffold_49_101367_102320__ or SCN18_26_2_15_R1_F_scaffold_54_26700_28913__

17. Polyphosphate kinase (PPK2)
   ATP + Diphosphate → ADP + Inorganic triphosphate  (cytosol)
   Genes: SCN18_26_2_15_R1_F_scaffold_49_101367_102320__ or SCN18_26_2_15_R1_F_scaffold_54_26700_28913__

18. Quinol monooxygenase (Ubiquinol-8) (QMO2)
   2 O2 + Ubiquinol-8 → 2 H+ + 2 Superoxide anion + Ubiquinone-8  (cytosol)
   Rhea 29175, 29176; MetaNetX MNXR103392

19. Tetrathionate Dehydrogenase ubiquinone 8  periplasm (TETDHpp3)
   Ubiquinol-8 [cytosol] + Tetrathionate [periplasm] → 2 H+ [periplasm] + Ubiquinone-8 [cytosol] + 2 Thiosulfate [periplasm]
   Genes: SCN18_26_2_15_R1_F_scaffold_263_27086_27949__
   MetaNetX MNXR104781

20. Thiosulfate Dehydrogenase menaquinone 8  periplasm (TSULDHpp1)
   2 H+ [periplasm] + Menaquinol 8 [cytosol] + Thiosulfate [periplasm] → Hydrogen sulfide [periplasm] + 2 H+ [cytosol] + Menaquinone 8 [cytosol] + Sulfite [periplasm]
   Genes: SCN18_26_2_15_R1_F_scaffold_263_23188_25716__
   MetaNetX MNXR104960

21. Formate Dehydrogenase (menaquinone-8) (periplasm) (FDH5pp)
   Formate [periplasm] + 2 H+ [cytosol] + Menaquinone 8 [cytosol] → CO2 [periplasm] + H+ [periplasm] + Menaquinol 8 [cytosol]
   Genes: SCN18_26_2_15_R1_F_scaffold_596_5441_6325__ or (SCN18_26_2_15_R1_F_scaffold_596_5441_6325__ and SCN18_26_2_15_R1_F_scaffold_596_6337_9171__)
   MetaNetX MNXR99480

22. Cytochrome oxidase bd (menaquinol-8: 2 protons) (periplasm) (CYTBD2pp)
   2 H+ [cytosol] + Menaquinol 8 [cytosol] + 0.5 O2 [cytosol] → H2O [cytosol] + 2 H+ [periplasm] + Menaquinone 8 [cytosol]
   Genes: SCN18_26_2_15_R1_F_scaffold_65_259989_261731__ and SCN18_26_2_15_R1_F_scaffold_65_261728_263482__
   MetaNetX MNXR97032

23. Formate Dehydrogenase (menaquinone-8) (periplasm) (FDH5pp_1), EC 1.2.2.1
   Formate [periplasm] + 2 H+ [cytosol] + Menaquinone 8 [cytosol] → CO2 [cytosol] + H+ [periplasm] + Menaquinol 8 [cytosol]
   Genes: SCN18_26_2_15_R1_F_scaffold_596_5441_6325__
   MetaNetX MNXR99481

24. Tetrathionate Dehydrogenase menaquinone 8  periplasm (TETDHpp1)
   Menaquinol 8 [cytosol] + Tetrathionate [periplasm] → 2 H+ [periplasm] + Menaquinone 8 [cytosol] + 2 Thiosulfate [periplasm]
   Genes: SCN18_26_2_15_R1_F_scaffold_263_27086_27949__
   MetaNetX MNXR104779

25. L-Lactate dehydrogenase (menaquinone) (L_LACD3), EC 1.1.2.3
   L-Lactate + Menaquinone 8 → Menaquinol 8 + Pyruvate  (cytosol)
   Genes: SCN18_26_2_15_R1_F_scaffold_54_279495_281885__ or SCN18_26_2_15_R1_F_scaffold_65_396453_397667__
   MetaNetX MNXR101275

26. NADH dehydrogenase (menaquinone-8 & 0 protons) (NADH10)
   H+ + Menaquinone 8 + Nicotinamide adenine dinucleotide - reduced → Menaquinol 8 + Nicotinamide adenine dinucleotide  (cytosol)
   Genes: SCN18_26_2_15_R1_F_scaffold_63_387731_388843__ or (SCN18_26_2_15_R1_F_scaffold_10_634743_636098__ and SCN18_26_2_15_R1_F_scaffold_10_636659_637918__ and SCN18_26_2_15_R1_F_scaffold_10_638472_639071__ and SCN18_26_2_15_R1_F_scaffold_289_55909_58116__ and SCN18_26_2_15_R1_F_scaffold_289_59580_60284__ and SCN18_26_2_15_R1_F_scaffold_63_387731_388843__)
   Rhea 29243, 29244; MetaNetX MNXR101863

27. NADH dehydrogenase (menaquinone-8 & 3 protons) (periplasm) (NADH17pp), EC 1.6.5.3
   4 H+ [cytosol] + Menaquinone 8 [cytosol] + Nicotinamide adenine dinucleotide - reduced [cytosol] → 3 H+ [periplasm] + Menaquinol 8 [cytosol] + Nicotinamide adenine dinucleotide [cytosol]
   Genes: SCN18_26_2_15_R1_F_scaffold_289_55909_58116__ and SCN18_26_2_15_R1_F_scaffold_63_387731_388843__
   MetaNetX MNXR101865

28. NADPH Quinone Reductase (Menaquinone-8) (NADPHQR3)
   H+ + Menaquinone 8 + Nicotinamide adenine dinucleotide phosphate - reduced → Menaquinol 8 + Nicotinamide adenine dinucleotide phosphate  (cytosol)
   Genes: SCN18_26_2_15_R1_F_scaffold_289_61405_63678__ and SCN18_26_2_15_R1_F_scaffold_290_7721_9571__
   Rhea 29115, 29116; MetaNetX MNXR101892

29. Thiosulfate Dehydrogenase Demethylmenaquinol 8  periplasm (TSULDHpp2)
   2-Demethylmenaquinol 8 [cytosol] + 2 H+ [periplasm] + Thiosulfate [periplasm] → 2-Demethylmenaquinone 8 [cytosol] + Hydrogen sulfide [periplasm] + 2 H+ [cytosol] + Sulfite [periplasm]
   Genes: SCN18_26_2_15_R1_F_scaffold_263_23188_25716__
   MetaNetX MNXR104961

30. NADH dehydrogenase (demethylmenaquinone-8 & 3 protons) (periplasm) (NADH18pp), EC 1.6.5.3
   2-Demethylmenaquinone 8 [cytosol] + 4 H+ [cytosol] + Nicotinamide adenine dinucleotide - reduced [cytosol] → 2-Demethylmenaquinol 8 [cytosol] + 3 H+ [periplasm] + Nicotinamide adenine dinucleotide [cytosol]
   Genes: SCN18_26_2_15_R1_F_scaffold_289_55909_58116__ and SCN18_26_2_15_R1_F_scaffold_63_387731_388843__
   MetaNetX MNXR101866

31. Tetrathionate Dehydrogenase Demethylmenaquinol 8 periplasm (TETDHpp2)
   2-Demethylmenaquinol 8 [cytosol] + Tetrathionate [periplasm] → 2-Demethylmenaquinone 8 [cytosol] + 2 H+ [periplasm] + 2 Thiosulfate [periplasm]
   Genes: SCN18_26_2_15_R1_F_scaffold_263_27086_27949__
   MetaNetX MNXR104780

32. NADH dehydrogenase (demethylmenaquinone-8 & 0 protons) (NADH9)
   2-Demethylmenaquinone 8 + H+ + Nicotinamide adenine dinucleotide - reduced → 2-Demethylmenaquinol 8 + Nicotinamide adenine dinucleotide  (cytosol)
   Genes: SCN18_26_2_15_R1_F_scaffold_63_387731_388843__ or (SCN18_26_2_15_R1_F_scaffold_10_634743_636098__ and SCN18_26_2_15_R1_F_scaffold_10_636659_637918__ and SCN18_26_2_15_R1_F_scaffold_10_638472_639071__ and SCN18_26_2_15_R1_F_scaffold_289_55909_58116__ and SCN18_26_2_15_R1_F_scaffold_289_59580_60284__ and SCN18_26_2_15_R1_F_scaffold_63_387731_388843__)
   Rhea 30507, 30508; MetaNetX MNXR101876

33. Thiosulfate Dehydrogenase ubiquinone 8  periplasm (TSULDHpp3)
   2 H+ [periplasm] + Ubiquinol-8 [cytosol] + Thiosulfate [periplasm] → Hydrogen sulfide [periplasm] + 2 H+ [cytosol] + Ubiquinone-8 [cytosol] + Sulfite [periplasm]
   Genes: SCN18_26_2_15_R1_F_scaffold_263_23188_25716__
   MetaNetX MNXR104962

34. NAD(P) transhydrogenase (periplasm) (THD2pp), EC 1.6.1.1
   2 H+ [periplasm] + Nicotinamide adenine dinucleotide - reduced [cytosol] + Nicotinamide adenine dinucleotide phosphate [cytosol] → 2 H+ [cytosol] + Nicotinamide adenine dinucleotide [cytosol] + Nicotinamide adenine dinucleotide phosphate - reduced [cytosol]
   Genes: SCN18_26_2_15_R1_F_scaffold_48_298361_299758__ or (SCN18_26_2_15_R1_F_scaffold_48_296900_298075__ and SCN18_26_2_15_R1_F_scaffold_48_298361_299758__)
   MetaNetX MNXR104805

35. Thioredoxin reductase (NADPH) (TRDR), EC 1.6.4.5, 1.8.1.9
   H+ + Nicotinamide adenine dinucleotide phosphate - reduced + Oxidized thioredoxin → Nicotinamide adenine dinucleotide phosphate + Reduced thioredoxin  (cytosol)
   Genes: SCN18_26_2_15_R1_F_scaffold_10_684889_685851__ or SCN18_26_2_15_R1_F_scaffold_289_23120_23446__
   KEGG R02016; MetaNetX MNXR104766

36. Trithionate Reductase (TTONR2pp)
   Ubiquinol-8 [cytosol] + Trithionate [extracellular space] → 4 H+ [cytosol] + Ubiquinone-8 [cytosol] + Sulfite [extracellular space] + Thiosulfate [extracellular space]
   Genes: SCN18_26_2_15_R1_F_scaffold_263_27086_27949__
   MetaNetX MNXR104974